One subsystem of Abiotrophia defectiva ATCC 49176 (MrKort/sbml-glpk_converter), a genome-scale metabolic model of Abiotrophia defectiva ATCC 49176: 23 reactions and 13 genes.

- Water + cellobiose -> 2 D-glucose in the cytosol. 1,4-beta-D-Glucan glucohydrolase (EC 3.2.1.21), encoded by 592010.4.peg.2191 or 592010.4.peg.2893 or 592010.4.peg.2051.
- Water + alpha-Methyl-D-glucoside <-> D-glucose + methanol in the cytosol. beta-glucosidase (methyl-alpha-D-glucoside) (EC 3.2.1.21), encoded by 592010.4.peg.2191 or 592010.4.peg.2893 or 592010.4.peg.2051.
- Water + beta-Methylglucoside <-> D-glucose + methanol in the cytosol. beta-glucosidase (EC 3.2.1.21), encoded by 592010.4.peg.2191 or 592010.4.peg.2893 or 592010.4.peg.2051.
- hydrogenphosphate + Maltose <-> D-glucose + beta D-Glucose 1-phosphate in the cytosol. Maltose phosphorylase (EC 2.4.1.8), encoded by 592010.4.peg.701 and 592010.4.peg.701.
- hydrogenphosphate + Trehalose <-> D-glucose + beta D-Glucose 1-phosphate in the cytosol. alpha,alpha-Trehalose:orthophosphate beta-D-glucosyltransferase (EC 2.4.1.64), encoded by 592010.4.peg.701 and 592010.4.peg.701.
- Water + cellobiose <-> 2 beta D-glucose in the cytosol. 1,4-beta-D-Glucan glucohydrolase, reversible (EC 3.2.1.21), encoded by 592010.4.peg.2191 or 592010.4.peg.2893 or 592010.4.peg.2051.
- 5 Water + Dextrin -> 6 D-glucose in the cytosol. Maltodextrin glucosidase (dextrin) (EC 3.2.1.20), encoded by 592010.4.peg.153.
- Water + Sucrose 6-phosphate -> D-Fructose + D-Glucose 6-phosphate in the cytosol. beta-fructofuranosidase (EC 3.2.1.26), encoded by 592010.4.peg.2771 or 592010.4.peg.1376 or 592010.4.peg.1375.
- Water + Isomaltose, Brachiose -> 2 D-glucose in the cytosol. Isomaltose 6-alpha-D-glucanohydrolase (EC 3.2.1.10), encoded by 592010.4.peg.153.
- 399 Water + pullulan (n=1200 repeat units, alpha-1,4 and alph-1,6 bounds) -> 400 maltotriose in the extracellular. pullulane hydrolysis by alpha-1,6 pullulanase and alpha-amylase (EC 3.2.1.41), no gene assigned.
- Water + Trehalose -> 2 D-glucose in the cytosol. alpha,alpha-trehalase (EC 3.2.1.28), no gene assigned.
- Maltose + maltotriose -> D-glucose + Maltotetraose in the cytosol. Amylomaltase (maltotriose) (EC 2.4.1.25), encoded by 592010.4.peg.1322.
- Maltose + Maltotetraose -> D-glucose + maltopentaose in the cytosol. Amylomaltase (maltotetraose) (EC 2.4.1.25), encoded by 592010.4.peg.1322.
- Maltose + maltopentaose -> D-glucose + Maltohexaose in the cytosol. Amylomaltase (maltopentaose) (EC 2.4.1.25), encoded by 592010.4.peg.1322.
- Maltose + Maltohexaose -> D-glucose + maltoheptaose in the cytosol. Amylomaltase (maltohexaose) (EC 2.4.1.25), encoded by 592010.4.peg.1322.
- Water + maltoheptaose -> D-glucose + Maltohexaose in the cytosol. Maltodextrin glucosidase (maltoheptaose) (EC 3.2.1.1), encoded by 592010.4.peg.153.
- Water + Maltohexaose -> D-glucose + maltopentaose in the cytosol. Maltodextrin glucosidase (maltohexaose) (EC 3.2.1.1), encoded by 592010.4.peg.153.
- Water + maltopentaose -> D-glucose + Maltotetraose in the cytosol. Maltodextrin glucosidase (maltopentaose) (EC 3.2.1.1), encoded by 592010.4.peg.153.
- Water + Maltotetraose -> maltotriose + D-glucose in the cytosol. Maltodextrin glucosidase (maltotetraose) (EC 3.2.1.1), encoded by 592010.4.peg.153.
- Water + maltotriose -> Maltose + D-glucose in the cytosol. Maltodextrin glucosidase (maltotriose) (EC 3.2.1.20), encoded by 592010.4.peg.153.
- Water + Maltose -> 2 D-glucose in the cytosol. alpha-glucosidase (EC 3.2.1.20), encoded by 592010.4.peg.153 or 592010.4.peg.2843.
- proton + hydrogenphosphate + Glycogen <-> D-Glucose 1-phosphate + glycogen(n-1) in the cytosol. Glycogen phosphorylase (EC 2.4.1.1), encoded by 592010.4.peg.1321 or 592010.4.peg.1163.
- glycogen(n-1) + ADP alpha-D-glucoside(2-) <-> ADP + Glycogen in the cytosol. Glycogen synthase ADPGlc (EC 2.4.1.21), encoded by 592010.4.peg.1162.

Subsystem: Starch and sucrose metabolism